Pathway: Carbon fixation pathways in prokaryotes - Mycobacterium tuberculosis Haarlem
KEGG pathway mtul00720
Organism: Mycobacterium tuberculosis Haarlem (Prokaryotes > Bacteria > Actinomycetota > Mycobacterium)
Genes are placed on KEGG's reference pathway by orthology. The organism may not use every step.
Class: Metabolism > Energy metabolism

Phosphate acetyltransferase-acetate kinase pathway, acetyl-CoA => acetate (module M00579, complete in this genome):
Step 1: Acetyl-CoA <=> Acetyl phosphate. Acetyl-CoA + Orthophosphate <=> CoA + Acetyl phosphate (R00230, EC 2.3.1.8). Catalysed by phosphate acetyltransferase: TBHG_00404.
Step 2: Acetyl phosphate <=> Acetate. ATP + Acetate <=> ADP + Acetyl phosphate (R00315, EC 2.7.2.1). Catalysed by acetate kinase: TBHG_00405.

Reductive citrate cycle (Arnon-Buchanan cycle) (module M00173, partly present):
Step 1: Acetyl-CoA => Pyruvate. 2 Reduced ferredoxin + Acetyl-CoA + CO2 + 2 H+ <=> 2 Oxidized ferredoxin + Pyruvate + CoA (R01196, EC 1.2.7.11). Catalysed by 2-oxoglutarate/2-oxoacid ferredoxin oxidoreductase subunit alpha: TBHG_02395; 2-oxoglutarate/2-oxoacid ferredoxin oxidoreductase subunit beta: TBHG_02394.
Step 2: Pyruvate => Phosphoenolpyruvate. ATP + Pyruvate + Orthophosphate <=> AMP + Phosphoenolpyruvate + Diphosphate (R00206, EC 2.7.9.1). Catalysed by pyruvate, orthophosphate dikinase: TBHG_01110.
Step 3: Phosphoenolpyruvate => Oxaloacetate. Reaction R00345. No gene is listed for this step.
- Alternative to steps 2-3: Pyruvate => Oxaloacetate. ATP + Pyruvate + HCO3- <=> ADP + Orthophosphate + Oxaloacetate (R00344, EC 6.4.1.1). Catalysed by pyruvate carboxylase: TBHG_02897.
Step 4: Oxaloacetate => (S)-Malate. (S)-Malate + NAD+ <=> Oxaloacetate + NADH + H+ (R00342, EC 1.1.1.37). Catalysed by malate dehydrogenase: TBHG_01224.
Step 5: (S)-Malate <=> Fumarate. (S)-Malate <=> Fumarate + H2O (R01082, EC 4.2.1.2). Catalysed by fumarate hydratase, class II: TBHG_01082.
Step 6: Fumarate <=> Succinate. Quinone + Succinate <=> Hydroquinone + Fumarate (R02164, EC 1.3.5.1). Catalysed by succinate dehydrogenase flavoprotein subunit: TBHG_03255, TBHG_00248; succinate dehydrogenase iron-sulfur subunit: TBHG_03256, TBHG_00247; succinate dehydrogenase cytochrome b subunit: TBHG_03253; succinate dehydrogenase membrane anchor subunit: TBHG_03254; succinate dehydrogenase flavoprotein subunit: TBHG_01531; succinate dehydrogenase iron-sulfur subunit: TBHG_01532; succinate dehydrogenase subunit C: TBHG_01533; succinate dehydrogenase subunit D: TBHG_01534.
Step 7: Succinate => Succinyl-CoA. ATP + Succinate + CoA <=> ADP + Orthophosphate + Succinyl-CoA (R00405, EC 6.2.1.5). Catalysed by succinyl-CoA synthetase alpha subunit: TBHG_00936; succinyl-CoA synthetase beta subunit: TBHG_00935.
Step 8: Succinyl-CoA => 2-Oxoglutarate. 2 Reduced ferredoxin + Succinyl-CoA + CO2 + 2 H+ <=> 2 Oxidized ferredoxin + 2-Oxoglutarate + CoA (R01197, EC 1.2.7.11, 1.2.7.3). Catalysed by 2-oxoglutarate/2-oxoacid ferredoxin oxidoreductase subunit alpha: TBHG_02395; 2-oxoglutarate/2-oxoacid ferredoxin oxidoreductase subunit beta: TBHG_02394.
Step 9: 2-Oxoglutarate => Isocitrate. Isocitrate + NADP+ <=> 2-Oxoglutarate + CO2 + NADPH + H+ (R00267, EC 1.1.1.42). Catalysed by isocitrate dehydrogenase: TBHG_00066, TBHG_03278.
Step 10: Isocitrate => cis-Aconitate. Isocitrate <=> cis-Aconitate + H2O (R01900, EC 4.2.1.3). Catalysed by aconitate hydratase A / 2-methylisocitrate dehydratase: TBHG_01454.
Step 11: cis-Aconitate => Citrate. Citrate <=> cis-Aconitate + H2O (R01325, EC 4.2.1.3). Catalysed by aconitate hydratase A / 2-methylisocitrate dehydratase: TBHG_01454.
Step 12: Citrate => (3S)-Citryl-CoA. Reaction R01322. No gene is listed for this step.
Step 13: (3S)-Citryl-CoA => Oxaloacetate + Acetyl-CoA. Reaction R00354. No gene is listed for this step.

Further reactions:
- Acetyl-CoA => Malonyl-CoA. ATP + Acetyl-CoA + HCO3- <=> ADP + Orthophosphate + Malonyl-CoA (R00742, EC 6.4.1.2). Catalysed by acetyl-CoA carboxylase biotin carboxyl carrier protein: TBHG_03155.
- (S)-Methylmalonyl-CoA => (R)-Methylmalonyl-CoA. (R)-Methylmalonyl-CoA <=> (S)-Methylmalonyl-CoA (R02765, EC 5.1.99.1). Catalysed by methylmalonyl-CoA/ethylmalonyl-CoA epimerase: TBHG_01309.
- (R)-Methylmalonyl-CoA <=> Succinyl-CoA (R00833, EC 5.4.99.2). Catalysed by methylmalonyl-CoA mutase: TBHG_01471, TBHG_01472.
- Acetoacetyl-CoA => Acetyl-CoA. 2 Acetyl-CoA <=> CoA + Acetoacetyl-CoA (R00238, EC 2.3.1.9). Catalysed by acetyl-CoA C-acetyltransferase: TBHG_03496, TBHG_03486, TBHG_01058, TBHG_01310, TBHG_01822, TBHG_00847, TBHG_00900, TBHG_00243.
- 10-Formyltetrahydrofolate => 5,10-Methenyltetrahydrofolate. 5,10-Methenyltetrahydrofolate + H2O <=> 10-Formyltetrahydrofolate + H+ (R01655, EC 3.5.4.9). Catalysed by methylenetetrahydrofolate dehydrogenase (NADP+) / methenyltetrahydrofolate cyclohydrolase: TBHG_03294.
- 5,10-Methenyltetrahydrofolate => 5,10-Methylenetetrahydrofolate. 5,10-Methylenetetrahydrofolate + NADP+ <=> 5,10-Methenyltetrahydrofolate + NADPH (R01220, EC 1.5.1.5). Catalysed by methylenetetrahydrofolate dehydrogenase (NADP+) / methenyltetrahydrofolate cyclohydrolase: TBHG_03294.
- Acetate => Acetyl-CoA. ATP + Acetate + CoA <=> AMP + Diphosphate + Acetyl-CoA (R00235, EC 6.2.1.1). Catalysed by acetyl-CoA synthetase: TBHG_03602.

Modules complete in this genome:
- Phosphate acetyltransferase-acetate kinase pathway, acetyl-CoA => acetate (M00579)
